ecModel (SysBioChalmers/EnzymeConstrained_humanModels): Transport reactions (part 7 of 14)
Organism: Homo sapiens
3089 reactions and 315 genes.

reaction | equation | compartment | EC | gene rule | PMID
HMR_6131 | estrone 3-sulfate [extracellular] + HCO3- [cytosol] + S-glutathionyl-2-4-dinitrobenzene [cytosol] -> estrone 3-sulfate [cytosol] + HCO3- [extracellular] + S-glutathionyl-2-4-dinitrobenzene [extracellular] | several | - | SLCO1B1 | -
HMR_6532 | 2 chloride [extracellular] + HCO3- [cytosol] -> 2 chloride [cytosol] + HCO3- [extracellular] | several | - | SLC4A10 or SLC26A6 | -
HMR_6534 | chloride [extracellular] + 2 HCO3- [cytosol] -> chloride [cytosol] + 2 HCO3- [extracellular] | several | - | SLC26A2 | -
HMR_7651 | estradiol-17beta 3-glucuronide [extracellular] + HCO3- [cytosol] -> estradiol-17beta 3-glucuronide [cytosol] + HCO3- [extracellular] | several | - | SLCO4A1 | -
HMR_7650 | ATP [cytosol] + estradiol-17beta 3-glucuronide [cytosol] + H2O [cytosol] -> ADP [cytosol] + estradiol-17beta 3-glucuronide [extracellular] + Pi [cytosol] | several | - | ABCC4 | -
HMR_7649 | estradiol-17beta 3-glucuronide [cytosol] -> estradiol-17beta 3-glucuronide [endoplasmic reticulum] | several | - | SLCO4A1 | -
(reversible) | estradiol-17beta 3-glucuronide [endoplasmic reticulum] -> estradiol-17beta 3-glucuronide [cytosol] | several | - | SLCO4A1 | -
17-Beta-D-Glucuronide Transport (ATP-Dependent) | ATP [cytosol] + estradiol-17beta 3-glucuronide [cytosol] + H2O [cytosol] -> ADP [cytosol] + estradiol-17beta 3-glucuronide [extracellular] + H+ [cytosol] + Pi [cytosol] | several | - | ABCC4 | -
HMR_7902 | 2 HCO3- [cytosol] + oxalate [extracellular] -> 2 HCO3- [extracellular] + oxalate [cytosol] | several | - | SLC26A2 | -
HMR_6531 | 2 chloride [extracellular] + oxalate [cytosol] -> 2 chloride [cytosol] + oxalate [extracellular] | several | - | SLC26A6 | -
HMR_8736 | oxalate [cytosol] + 2 sulfate [extracellular] -> oxalate [extracellular] + 2 sulfate [cytosol] | several | - | SLC26A6 | -
HMR_6530 | chloride [extracellular] + 2 sulfate [cytosol] -> chloride [cytosol] + 2 sulfate [extracellular] | several | - | SLC26A6 | -
HMR_9590 | 2 H+ [extracellular] + sulfate [extracellular] -> 2 H+ [cytosol] + sulfate [cytosol] | several | - | SLC26A2 | -
(reversible) | succinate [mitochondria] + sulfate [cytosol] -> succinate [cytosol] + sulfate [mitochondria] | several | - | SLC25A10 | -
HMR_4863 | succinate [cytosol] + sulfate [mitochondria] -> succinate [mitochondria] + sulfate [cytosol] | several | - | SLC25A10 | -
HMR_4854 | fumarate [cytosol] + succinate [mitochondria] -> fumarate [mitochondria] + succinate [cytosol] | several | - | SLC25A10 | -
HMR_3971 | fumarate [mitochondria] + Pi [cytosol] -> fumarate [cytosol] + Pi [mitochondria] | several | - | SLC25A10 | -
HMR_4855 | fumarate [cytosol] + malate [mitochondria] -> fumarate [mitochondria] + malate [cytosol] | several | - | SLC25A11 | -
(reversible) | fumarate [mitochondria] + succinate [cytosol] -> fumarate [cytosol] + succinate [mitochondria] | several | - | SLC25A10 | -
HMR_6521 | fumarate [cytosol] + thiosulfate [mitochondria] -> fumarate [mitochondria] + thiosulfate [cytosol] | several | - | SLC25A10 | -
(reversible) | fumarate [mitochondria] + malate [cytosol] -> fumarate [cytosol] + malate [mitochondria] | several | - | SLC25A11 | -
HMR_8741 | fumarate [cytosol] + sulfite [mitochondria] -> fumarate [mitochondria] + sulfite [cytosol] | several | - | SLC25A10 | -
(reversible) | fumarate [mitochondria] + thiosulfate [cytosol] -> fumarate [cytosol] + thiosulfate [mitochondria] | several | - | SLC25A10 | -
HMR_8742 | fumarate [cytosol] + sulfate [mitochondria] -> fumarate [mitochondria] + sulfate [cytosol] | several | - | SLC25A10 | -
(reversible) | fumarate [mitochondria] + sulfite [cytosol] -> fumarate [cytosol] + sulfite [mitochondria] | several | - | SLC25A10 | -
(reversible) | fumarate [cytosol] + Pi [mitochondria] -> fumarate [mitochondria] + Pi [cytosol] | several | - | SLC25A10 | -
(reversible) | fumarate [mitochondria] + sulfate [cytosol] -> fumarate [cytosol] + sulfate [mitochondria] | several | - | SLC25A10 | -
HMR_4867 | malate [cytosol] + sulfate [mitochondria] -> malate [mitochondria] + sulfate [cytosol] | several | - | SLC25A10 | -
HMR_4865 | malate [mitochondria] + Pi [cytosol] -> malate [cytosol] + Pi [mitochondria] | several | - | SLC25A10 | -
HMR_4868 | malate [cytosol] + sulfite [mitochondria] -> malate [mitochondria] + sulfite [cytosol] | several | - | SLC25A10 | -
HMR_6291 | H+ [cytosol] + isocitrate [cytosol] + malate [mitochondria] -> H+ [mitochondria] + isocitrate [mitochondria] + malate [cytosol] | several | - | SLC25A1 | -
HMR_6297 | isocitrate [mitochondria] + PEP [cytosol] -> isocitrate [cytosol] + PEP [mitochondria] | several | - | SLC25A1 | -
HMR_6292 | H+ [cytosol] + isocitrate [cytosol] + oxalate [mitochondria] -> H+ [mitochondria] + isocitrate [mitochondria] + oxalate [cytosol] | several | - | SLC25A1 | -
Mitochondrial Carrier (Mc) Tcdb:2.A.29.7.2 | isocitrate [mitochondria] + malate [cytosol] -> isocitrate [cytosol] + malate [mitochondria] | several | - | SLC25A1 | -
HMR_6986 | isocitrate [cytosol] -> isocitrate [peroxisome] | several | - | - | -
(reversible) | isocitrate [peroxisome] -> isocitrate [cytosol] | several | - | - | -
(reversible) | citrate [mitochondria] + isocitrate [cytosol] -> citrate [cytosol] + isocitrate [mitochondria] | several | - | SLC25A1 | -
HMR_6287 | citrate [cytosol] + H+ [cytosol] + succinate [mitochondria] -> citrate [mitochondria] + H+ [mitochondria] + succinate [cytosol] | several | - | SLC25A1 | -
HMR_4971 | citrate [mitochondria] + PEP [cytosol] -> citrate [cytosol] + PEP [mitochondria] | several | - | SLC25A1 | -
HMR_6288 | citrate [cytosol] + H+ [cytosol] + oxalate [mitochondria] -> citrate [mitochondria] + H+ [mitochondria] + oxalate [cytosol] | several | - | SLC25A1 | -
Mitochondrial Carrier (Mc) Tcdb:2.A.29.7.2 | citrate [mitochondria] + oxalate [cytosol] -> citrate [cytosol] + oxalate [mitochondria] | several | - | SLC25A1 | -
Citrate Transport, Mitochondrial | citrate [cytosol] + malate [mitochondria] -> citrate [mitochondria] + malate [cytosol] | several | 4.2.1.56 | SLC25A1 | -
Citrate Transport, Mitochondrial (reversible) | citrate [mitochondria] + malate [cytosol] -> citrate [cytosol] + malate [mitochondria] | several | 4.2.1.56 | SLC25A1 | -
Mitochondrial Carrier (Mc) Tcdb:2.A.29.7.2 | citrate [cytosol] + succinate [mitochondria] -> citrate [mitochondria] + succinate [cytosol] | several | - | SLC25A1 | -
Mitochondrial Carrier (Mc) Tcdb:2.A.29.7.2 (reversible) | citrate [mitochondria] + succinate [cytosol] -> citrate [cytosol] + succinate [mitochondria] | several | - | SLC25A1 | -
(reversible) | citrate [cytosol] + PEP [mitochondria] -> citrate [mitochondria] + PEP [cytosol] | several | - | SLC25A1 | -
(reversible) | cis-aconitate [mitochondria] + citrate [cytosol] -> cis-aconitate [cytosol] + citrate [mitochondria] | several | - | SLC25A1 | -
HMR_6294 | cis-aconitate [cytosol] + H+ [cytosol] + succinate [mitochondria] -> cis-aconitate [mitochondria] + H+ [mitochondria] + succinate [cytosol] | several | - | SLC25A1 | -
Mitochondrial Carrier (Mc) Tcdb:2.A.29.7.2 | cis-aconitate [mitochondria] + succinate [cytosol] -> cis-aconitate [cytosol] + succinate [mitochondria] | several | - | SLC25A1 | -
HMR_6295 | cis-aconitate [cytosol] + H+ [cytosol] + malate [mitochondria] -> cis-aconitate [mitochondria] + H+ [mitochondria] + malate [cytosol] | several | - | SLC25A1 | -
Mitochondrial Carrier (Mc) Tcdb:2.A.29.7.2 | cis-aconitate [mitochondria] + malate [cytosol] -> cis-aconitate [cytosol] + malate [mitochondria] | several | - | SLC25A1 | -
HMR_6296 | cis-aconitate [cytosol] + H+ [cytosol] + oxalate [mitochondria] -> cis-aconitate [mitochondria] + H+ [mitochondria] + oxalate [cytosol] | several | - | SLC25A1 | -
Mitochondrial Carrier (Mc) Tcdb:2.A.29.7.2 | cis-aconitate [mitochondria] + oxalate [cytosol] -> cis-aconitate [cytosol] + oxalate [mitochondria] | several | - | SLC25A1 | -
(reversible) | cis-aconitate [cytosol] + PEP [mitochondria] -> cis-aconitate [mitochondria] + PEP [cytosol] | several | - | SLC25A1 | -
(reversible) | cis-aconitate [mitochondria] + isocitrate [cytosol] -> cis-aconitate [cytosol] + isocitrate [mitochondria] | several | - | SLC25A1 | -
Mitochondrial Carrier (Mc) Tcdb:2.A.29.7.2 (reversible) | AKG [mitochondria] + cis-aconitate [cytosol] -> AKG [cytosol] + cis-aconitate [mitochondria] | several | - | SLC25A1 | -
Mitochondrial Carrier (Mc) Tcdb:2.A.29.7.2 (reversible) | cis-aconitate [cytosol] + succinate [mitochondria] -> cis-aconitate [mitochondria] + succinate [cytosol] | several | - | SLC25A1 | -
HMR_4864 | succinate [cytosol] + sulfite [mitochondria] -> succinate [mitochondria] + sulfite [cytosol] | several | - | SLC25A10 | -
HMR_4862 | Pi [cytosol] + succinate [mitochondria] -> Pi [mitochondria] + succinate [cytosol] | several | - | SLC25A10 | -
Mitochondrial Carrier (Mc) Tcdb:2.A.29.7.2 | isocitrate [mitochondria] + succinate [cytosol] -> isocitrate [cytosol] + succinate [mitochondria] | several | - | SLC25A1 | -
(reversible) | isocitrate [cytosol] + PEP [mitochondria] -> isocitrate [mitochondria] + PEP [cytosol] | several | - | SLC25A1 | -
Mitochondrial Carrier (Mc) Tcdb:2.A.29.7.2 | isocitrate [mitochondria] + oxalate [cytosol] -> isocitrate [cytosol] + oxalate [mitochondria] | several | - | SLC25A1 | -
Mitochondrial Carrier (Mc) Tcdb:2.A.29.7.2 (reversible) | isocitrate [cytosol] + malate [mitochondria] -> isocitrate [mitochondria] + malate [cytosol] | several | - | SLC25A1 | -
HMR_6522 | malate [cytosol] + thiosulfate [mitochondria] -> malate [mitochondria] + thiosulfate [cytosol] | several | - | SLC25A10 | -
(reversible) | malate [mitochondria] + sulfate [cytosol] -> malate [cytosol] + sulfate [mitochondria] | several | - | SLC25A10 | -
(reversible) | malate [cytosol] + Pi [mitochondria] -> malate [mitochondria] + Pi [cytosol] | several | - | SLC25A10 | -
(reversible) | malate [mitochondria] + sulfite [cytosol] -> malate [cytosol] + sulfite [mitochondria] | several | - | SLC25A10 | -
HMR_4872 | malonate [cytosol] + sulfite [mitochondria] -> malonate [mitochondria] + sulfite [cytosol] | several | - | SLC25A10 | -
HMR_4870 | malonate [mitochondria] + Pi [cytosol] -> malonate [cytosol] + Pi [mitochondria] | several | - | SLC25A10 | -
HMR_4871 | malonate [cytosol] + sulfate [mitochondria] -> malonate [mitochondria] + sulfate [cytosol] | several | - | SLC25A10 | -
(reversible) | malonate [mitochondria] + sulfate [cytosol] -> malonate [cytosol] + sulfate [mitochondria] | several | - | SLC25A10 | -
(reversible) | malonate [cytosol] + Pi [mitochondria] -> malonate [mitochondria] + Pi [cytosol] | several | - | SLC25A10 | -
(reversible) | malonate [mitochondria] + sulfite [cytosol] -> malonate [cytosol] + sulfite [mitochondria] | several | - | SLC25A10 | -
(reversible) | succinate [mitochondria] + sulfite [cytosol] -> succinate [cytosol] + sulfite [mitochondria] | several | - | SLC25A10 | -
(reversible) | Pi [mitochondria] + succinate [cytosol] -> Pi [cytosol] + succinate [mitochondria] | several | - | SLC25A10 | -
Mitochondrial Carrier (Mc) Tcdb:2.A.29.7.2 (reversible) | isocitrate [cytosol] + succinate [mitochondria] -> isocitrate [mitochondria] + succinate [cytosol] | several | - | SLC25A1 | -
(No1) | 2 ferricytochrome C [mitochondria] + H2O [cytosol] + sulfite [cytosol] + 9.8853e-06 prot_P51687 [extracellular] -> 2 ferrocytochrome C [mitochondria] + 2 H+ [cytosol] + sulfate [cytosol] | several | - | SUOX | -
(reversible) | malate [mitochondria] + thiosulfate [cytosol] -> malate [cytosol] + thiosulfate [mitochondria] | several | - | SLC25A10 | -
Mitochondrial Carrier (Mc) Tcdb:2.A.29.7.2 (reversible) | cis-aconitate [cytosol] + malate [mitochondria] -> cis-aconitate [mitochondria] + malate [cytosol] | several | - | SLC25A1 | -
Mitochondrial Carrier (Mc) Tcdb:2.A.29.7.2 (reversible) | isocitrate [cytosol] + oxalate [mitochondria] -> isocitrate [mitochondria] + oxalate [cytosol] | several | - | SLC25A1 | -
(reversible) | oxalate [cytosol] + Pi [mitochondria] -> oxalate [mitochondria] + Pi [cytosol] | several | - | SLC25A10 | -
HMR_6331 | oxalate [mitochondria] + Pi [cytosol] -> oxalate [cytosol] + Pi [mitochondria] | several | - | SLC25A10 | -
Mitochondrial Carrier (Mc) Tcdb:2.A.29.7.2 (reversible) | citrate [cytosol] + oxalate [mitochondria] -> citrate [mitochondria] + oxalate [cytosol] | several | - | SLC25A1 | -
Mitochondrial Carrier (Mc) Tcdb:2.A.29.7.2 (reversible) | cis-aconitate [cytosol] + oxalate [mitochondria] -> cis-aconitate [mitochondria] + oxalate [cytosol] | several | - | SLC25A1 | -
Mitochondrial Carrier (Mc) Tcdb:2.A.29.7.2 (reversible) | AKG [mitochondria] + citrate [cytosol] -> AKG [cytosol] + citrate [mitochondria] | several | - | SLC25A1 | -
HMR_8076 | 2 HCO3- [cytosol] + Na+ [cytosol] -> 2 HCO3- [extracellular] + Na+ [extracellular] | several | - | SLC4A7 or SLC4A5 | -
HMR_8077 | 3 HCO3- [cytosol] + Na+ [cytosol] -> 3 HCO3- [extracellular] + Na+ [extracellular] | several | - | SLC4A7 or SLC4A5 | -
HMR_8847 | dehydroepiandrosterone sulfate [extracellular] + HCO3- [cytosol] -> dehydroepiandrosterone sulfate [cytosol] + HCO3- [extracellular] | several | - | SLCO2B1 | -
HMR_7951 | dehydroepiandrosterone sulfate [cytosol] -> dehydroepiandrosterone sulfate [endoplasmic reticulum] | several | - | - | -
(reversible) | dehydroepiandrosterone sulfate [endoplasmic reticulum] -> dehydroepiandrosterone sulfate [cytosol] | several | - | - | -
Transport by OATP1B Carriers into Extracellular Space | coproporphyrin III [extracellular] + HCO3- [cytosol] -> coproporphyrin III [cytosol] + HCO3- [extracellular] | several | 3.6.3.44 | SLCO2B1 | -
Transport by Atb Binding Cassette Transporter ABCc2 into Extracellular Space | ATP [cytosol] + coproporphyrin III [cytosol] + H2O [cytosol] -> ADP [cytosol] + coproporphyrin III [extracellular] + H+ [cytosol] + Pi [cytosol] | several | - | ABCB6 | -
Taurocholic acid 3-sulfate transport via bicarbonate countertransport | HCO3- [cytosol] + Taurocholic acid 3-sulfate [extracellular] -> HCO3- [extracellular] + Taurocholic acid 3-sulfate [cytosol] | several | - | SLCO1B3 | -
Taurocholic acid 3-sulfate ABC bile acid transporter | ATP [cytosol] + H2O [cytosol] + Taurocholic acid 3-sulfate [cytosol] -> ADP [cytosol] + H+ [cytosol] + Pi [cytosol] + Taurocholic acid 3-sulfate [extracellular] | several | - | ABCC4 | -
Taurochenodeoxycholic acid 3-sulfate transport via bicarbonate countertransport | HCO3- [cytosol] + Taurochenodeoxycholic acid 3-sulfate [extracellular] -> HCO3- [extracellular] + Taurochenodeoxycholic acid 3-sulfate [cytosol] | several | - | SLCO1B3 | -
Taurochenodeoxycholic acid 3-sulfate ABC bile acid transporter | ATP [cytosol] + H2O [cytosol] + Taurochenodeoxycholic acid 3-sulfate [cytosol] -> ADP [cytosol] + H+ [cytosol] + Pi [cytosol] + Taurochenodeoxycholic acid 3-sulfate [extracellular] | several | - | ABCC4 | -
Taurodeoxycholic acid 3-sulfate transport via bicarbonate countertransport | HCO3- [cytosol] + Taurodeoxycholic acid 3-sulfate [extracellular] -> HCO3- [extracellular] + Taurodeoxycholic acid 3-sulfate [cytosol] | several | - | SLCO1B3 | -
Taurodeoxycholic acid 3-sulfate ABC bile acid transporter | ATP [cytosol] + H2O [cytosol] + Taurodeoxycholic acid 3-sulfate [cytosol] -> ADP [cytosol] + H+ [cytosol] + Pi [cytosol] + Taurodeoxycholic acid 3-sulfate [extracellular] | several | - | ABCC4 | -
taurohyocholic acid transport via bicarbonate countertransport | HCO3- [cytosol] + Taurohyocholic acid; N-(3alpha,6alpha,7alpha-Trihydroxy-5beta-cholan-24-oyl)taurine [extracellular] -> HCO3- [extracellular] + Taurohyocholic acid; N-(3alpha,6alpha,7alpha-Trihydroxy-5beta-cholan-24-oyl)taurine [cytosol] | several | - | SLC51A | -
Tauroursodeoxycholic acid 3-sulfate transport via bicarbonate countertransport | HCO3- [cytosol] + Tauroursodeoxycholic acid 3-sulfate [extracellular] -> HCO3- [extracellular] + Tauroursodeoxycholic acid 3-sulfate [cytosol] | several | - | SLCO1B3 | -
Tauroursodeoxycholic acid 3-sulfate ABC bile acid transporter | ATP [cytosol] + H2O [cytosol] + Tauroursodeoxycholic acid 3-sulfate [cytosol] -> ADP [cytosol] + H+ [cytosol] + Pi [cytosol] + Tauroursodeoxycholic acid 3-sulfate [extracellular] | several | - | ABCC4 | -
Ursocholic acid transport via bicarbonate countertransport | HCO3- [cytosol] + Ursocholic acid; 3alpha,7beta,12alpha-Trihydroxy-5beta-cholan-24-oic acid; 3alpha,7beta,12alpha-Trihydroxy-5beta-cholanic acid; 7beta-Hydroxyisocholic acid; 7-Epicholic acid [extracellular] -> HCO3- [extracellular] + Ursocholic acid; 3alpha,7beta,12alpha-Trihydroxy-5beta-cholan-24-oic acid; 3alpha,7beta,12alpha-Trihydroxy-5beta-cholanic acid; 7beta-Hydroxyisocholic acid; 7-Epicholic acid [cytosol] | several | - | SLC51A | -
Ursocholic acid ABC bile acid transporter | ATP [cytosol] + H2O [cytosol] + Ursocholic acid; 3alpha,7beta,12alpha-Trihydroxy-5beta-cholan-24-oic acid; 3alpha,7beta,12alpha-Trihydroxy-5beta-cholanic acid; 7beta-Hydroxyisocholic acid; 7-Epicholic acid [cytosol] -> ADP [cytosol] + H+ [cytosol] + Pi [cytosol] + Ursocholic acid; 3alpha,7beta,12alpha-Trihydroxy-5beta-cholan-24-oic acid; 3alpha,7beta,12alpha-Trihydroxy-5beta-cholanic acid; 7beta-Hydroxyisocholic acid; 7-Epicholic acid [extracellular] | several | - | ABCC4 | -
Ursodeoxycholic acid 3-sulfate transport via bicarbonate countertransport | HCO3- [cytosol] + Ursodeoxycholic acid 3-sulfate [extracellular] -> HCO3- [extracellular] + Ursodeoxycholic acid 3-sulfate [cytosol] | several | - | SLCO1B3 | -
Ursodeoxycholic acid 3-sulfate ABC bile acid transporter | ATP [cytosol] + H2O [cytosol] + Ursodeoxycholic acid 3-sulfate [cytosol] -> ADP [cytosol] + H+ [cytosol] + Pi [cytosol] + Ursodeoxycholic acid 3-sulfate [extracellular] | several | - | ABCC4 | -
Ursodeoxycholic acid transport via bicarbonate countertransport | HCO3- [cytosol] + ursodeoxycholate [extracellular] -> HCO3- [extracellular] + ursodeoxycholate [cytosol] | several | - | SLC51A | -
Transport of Bile Acid, Ursodeoxycholate, Active Transport | ATP [cytosol] + H2O [cytosol] + ursodeoxycholate [cytosol] -> ADP [cytosol] + H+ [cytosol] + Pi [cytosol] + ursodeoxycholate [extracellular] | several | - | ABCC4 | -
Bicarbonate Transport (HCl/ (Hcl/NaHCO3 Exchange) (reversible) | chloride [extracellular] + H+ [extracellular] + HCO3- [cytosol] + Na+ [cytosol] -> chloride [cytosol] + H+ [cytosol] + HCO3- [extracellular] + Na+ [extracellular] | several | - | SLC4A10 | -
HMR_8935 | ATP [cytosol] + H2O [cytosol] + prostaglandin E2 [cytosol] -> ADP [cytosol] + Pi [cytosol] + prostaglandin E2 [extracellular] | several | - | ABCC4 | -
HMR_6246 | prostaglandin E2 [extracellular] -> prostaglandin E2 [cytosol] | several | - | SLC22A3 or SLC22A1 | -
Prostaglandine E2 Transport (ATP-Dependent) | ATP [cytosol] + H2O [cytosol] + prostaglandin E2 [cytosol] -> ADP [cytosol] + H+ [cytosol] + Pi [cytosol] + prostaglandin E2 [extracellular] | several | - | ABCC4 | -
Transport of Prostaglandin E2, Endoplasmatic Reticulum (reversible) | prostaglandin E2 [cytosol] -> prostaglandin E2 [endoplasmic reticulum] | several | 6.2.1.2 | - | -
Transport of Prostaglandin E2, Endoplasmatic Reticulum | prostaglandin E2 [endoplasmic reticulum] -> prostaglandin E2 [cytosol] | several | 6.2.1.2 | - | -
HMR_6055 | thyroxine [cytosol] -> thyroxine [extracellular] | several | - | SLCO4A1 | -
(reversible) | thyroxine [extracellular] -> thyroxine [cytosol] | several | - | SLCO4A1 | -
HMR_6392 | ATP [cytosol] + H2O [cytosol] + sulfotaurolithocholate [cytosol] -> ADP [cytosol] + Pi [cytosol] + sulfotaurolithocholate [extracellular] | several | - | ABCC1 | -
ATP-Binding Cassette (ABC) Tcdb:3.A.1.208.8 | ATP [cytosol] + H2O [cytosol] + sulfotaurolithocholate [cytosol] -> ADP [cytosol] + H+ [cytosol] + Pi [cytosol] + sulfotaurolithocholate [extracellular] | several | - | ABCC1 | -
HMR_8934 | ATP [cytosol] + H2O [cytosol] + prostaglandin E1 [cytosol] -> ADP [cytosol] + Pi [cytosol] + prostaglandin E1 [extracellular] | several | - | ABCC4 | -
HMR_6268 | prostaglandin E1 [extracellular] -> prostaglandin E1 [cytosol] | several | - | SLCO2A1 | -
Prostaglandine E1 Transport (ATP-Dependent) | ATP [cytosol] + H2O [cytosol] + prostaglandin E1 [cytosol] -> ADP [cytosol] + H+ [cytosol] + Pi [cytosol] + prostaglandin E1 [extracellular] | several | 2.8.2.2 | ABCC4 | -
ATP-Binding Cassette (ABC) Tcdb:3.A.1.208.15 | ATP [cytosol] + glutathionyl-leukotriene C4 [cytosol] + H2O [cytosol] -> ADP [cytosol] + glutathionyl-leukotriene C4 [extracellular] + H+ [cytosol] + Pi [cytosol] | several | 2.3.1.86 | ABCC5 | -
HMR_5445 | ATP [cytosol] + H2O [cytosol] + S-glutathionyl-ethacrynic acid [cytosol] -> ADP [cytosol] + Pi [cytosol] + S-glutathionyl-ethacrynic acid [extracellular] | several | - | ABCC5 | -
HMR_6248 | estrone 3-sulfate [extracellular] -> estrone 3-sulfate [cytosol] | several | - | SLCO2B1 | -
HMR_6526 | 2 chloride [extracellular] + Na+ [extracellular] + NH4+ [extracellular] -> 2 chloride [cytosol] + Na+ [cytosol] + NH4+ [cytosol] | several | - | SLC12A2 | -
HMR_6527 | chloride [extracellular] + NH4+ [extracellular] -> chloride [cytosol] + NH4+ [cytosol] | several | - | SLC12A4 or SLC12A6 | -
HMR_6533 | 2 chloride [extracellular] + hydroxide [cytosol] -> 2 chloride [cytosol] + hydroxide [extracellular] | several | - | SLC26A6 | -
HMR_7682 | 5-formyl-THF [cytosol] + hydroxide [extracellular] -> 5-formyl-THF [extracellular] + hydroxide [cytosol] | several | - | SLC19A1 | -
5-Formyltetrahydrofolate Transport via Anion Exchange | 5-formyl-THF [extracellular] + H2O [cytosol] -> 5-formyl-THF [cytosol] + H2O [extracellular] | several | - | SLC19A1 | -
5-Formyltetrahydrofolate Transport via Anion Exchange (reversible) | 5-formyl-THF [cytosol] + H2O [extracellular] -> 5-formyl-THF [extracellular] + H2O [cytosol] | several | - | SLC19A1 | -
(reversible) | 5-formyl-THF [extracellular] + hydroxide [cytosol] -> 5-formyl-THF [cytosol] + hydroxide [extracellular] | several | - | SLC19A1 | -
HMR_7683 | 5-methyl-THF [cytosol] + hydroxide [extracellular] -> 5-methyl-THF [extracellular] + hydroxide [cytosol] | several | - | SLC19A1 | -
5-Methyltetrahydrofolate Transport via Anion Exchange | 5-methyl-THF [extracellular] + H2O [cytosol] -> 5-methyl-THF [cytosol] + H2O [extracellular] | several | - | SLC19A1 | -
5-Methyltetrahydrofolate Transport via Anion Exchange (reversible) | 5-methyl-THF [cytosol] + H2O [extracellular] -> 5-methyl-THF [extracellular] + H2O [cytosol] | several | - | SLC19A1 | -
(reversible) | 5-methyl-THF [extracellular] + hydroxide [cytosol] -> 5-methyl-THF [cytosol] + hydroxide [extracellular] | several | - | SLC19A1 | -
HMR_7684 | folate [cytosol] + hydroxide [extracellular] -> folate [extracellular] + hydroxide [cytosol] | several | - | SLC19A1 | -
Folate Transport via Anion Antiport | folate [extracellular] + H2O [cytosol] -> folate [cytosol] + H2O [extracellular] | several | 3.1.3.11 | SLC19A1 | -
HMR_5006 | folate [cytosol] -> folate [mitochondria] | several | - | - | -
Folate Transport by ABCa11 | ATP [cytosol] + folate [cytosol] + H2O [cytosol] -> ADP [cytosol] + folate [extracellular] + H+ [cytosol] + Pi [cytosol] | several | - | ABCC1 or ABCC5 or ABCC4 | -
Transport of Folate | folate [extracellular] + H+ [extracellular] -> folate [cytosol] + H+ [cytosol] | several | - | SLC46A1 | -
Folate Transport via Anion Antiport (reversible) | folate [cytosol] + H2O [extracellular] -> folate [extracellular] + H2O [cytosol] | several | 3.1.3.11 | SLC19A1 | -
(reversible) | folate [extracellular] + hydroxide [cytosol] -> folate [cytosol] + hydroxide [extracellular] | several | - | SLC19A1 | -
HMR_7685 | hydroxide [extracellular] + THF [cytosol] -> hydroxide [cytosol] + THF [extracellular] | several | - | SLC19A1 | -
HMR_7686 | hydroxide [cytosol] + thiamin-P [extracellular] -> hydroxide [extracellular] + thiamin-P [cytosol] | several | - | SLC19A1 | -
HMR_7687 | 3 hydroxide [extracellular] + thiamin-PPP [cytosol] -> 3 hydroxide [cytosol] + thiamin-PPP [extracellular] | several | - | SLC19A1 | -
Hydroxyprogesterone Transport, Antiport | 20alpha-hydroxy-4-pregnen-3-one [extracellular] + hydroxide [cytosol] -> 20alpha-hydroxy-4-pregnen-3-one [cytosol] + hydroxide [extracellular] | several | - | SLC19A1 | -
Hydroxyprogesterone Transport, Antiport (reversible) | 20alpha-hydroxy-4-pregnen-3-one [cytosol] + hydroxide [extracellular] -> 20alpha-hydroxy-4-pregnen-3-one [extracellular] + hydroxide [cytosol] | several | - | SLC19A1 | -
Transport by Rfc into Extracellular Space | hydroxide [cytosol] + 5,10-methylene-THF [extracellular] -> 5,10-methylene-THF [cytosol] + hydroxide [extracellular] | several | - | SLC19A1 | -
Transport by ABCa11 into Extracellular Space | 5,10-methylene-THF [cytosol] + ATP [cytosol] + H2O [cytosol] -> ADP [cytosol] + H+ [cytosol] + Pi [cytosol] + 5,10-methylene-THF [extracellular] | several | - | ABCC1 or ABCC5 or ABCC4 | -
Transport by Pcet into Extracellular Space | H+ [extracellular] + 5,10-methylene-THF [extracellular] -> 5,10-methylene-THF [cytosol] + H+ [cytosol] | several | - | SLC46A1 | -
HMR_3950 | 5,10-methylene-THF [cytosol] -> 5,10-methylene-THF [mitochondria] | several | - | - | -
(reversible) | 5,10-methylene-THF [mitochondria] -> 5,10-methylene-THF [cytosol] | several | - | - | -
Transport by Rfc into Extracellular Space (reversible) | 5,10-methylene-THF [cytosol] + hydroxide [extracellular] -> hydroxide [cytosol] + 5,10-methylene-THF [extracellular] | several | - | SLC19A1 | -
(reversible) | hydroxide [cytosol] + THF [extracellular] -> hydroxide [extracellular] + THF [cytosol] | several | - | SLC19A1 | -
(reversible) | hydroxide [extracellular] + thiamin-P [cytosol] -> hydroxide [cytosol] + thiamin-P [extracellular] | several | - | SLC19A1 | -
Thiamine Monophosphate Transport in via Anion Antiport | H2O [cytosol] + thiamin-P [extracellular] -> H2O [extracellular] + thiamin-P [cytosol] | several | - | SLC19A1 | -
Thiamine Monophosphate Transport in via Anion Antiport (reversible) | H2O [extracellular] + thiamin-P [cytosol] -> H2O [cytosol] + thiamin-P [extracellular] | several | - | SLC19A1 | -
Tetrahydrofolate Transport via Anion Antiport (reversible) | H2O [extracellular] + THF [cytosol] -> H2O [cytosol] + THF [extracellular] | several | - | SLC19A1 | -
Tetrahydrofolate Transport via Anion Antiport | H2O [cytosol] + THF [extracellular] -> H2O [extracellular] + THF [cytosol] | several | - | SLC19A1 | -
HMR_8670 | 2 chloride [extracellular] + formate [cytosol] -> 2 chloride [cytosol] + formate [extracellular] | several | - | SLC26A6 | -
(reversible) | formate [extracellular] + propanoate [cytosol] -> formate [cytosol] + propanoate [extracellular] | several | - | SLC16A6 or SLC16A7 or SLC16A3 or SLC16A1 | -
HMR_4944 | formate [cytosol] -> formate [mitochondria] | several | - | SLC19A1 | -
(reversible) | formate [mitochondria] -> formate [cytosol] | several | - | SLC19A1 | -
HMR_4942 | formate [cytosol] -> formate [endoplasmic reticulum] | several | - | SLC19A1 | -
(reversible) | formate [endoplasmic reticulum] -> formate [cytosol] | several | - | SLC19A1 | -
(reversible) | formate [cytosol] + L-lactate [extracellular] -> formate [extracellular] + L-lactate [cytosol] | several | - | SLC16A6 or SLC16A7 or SLC16A3 or SLC16A1 | -
(reversible) | formate [extracellular] + retinoate [cytosol] -> formate [cytosol] + retinoate [extracellular] | several | - | SLC16A6 or SLC16A7 or SLC16A3 or SLC16A1 | -
HMR_6049 | L-lactate [cytosol] + retinoate [extracellular] -> L-lactate [extracellular] + retinoate [cytosol] | several | - | SLC16A6 or SLC16A7 or SLC16A3 or SLC16A1 | -
HMR_5998 | H+ [extracellular] + L-lactate [extracellular] -> H+ [cytosol] + L-lactate [cytosol] | several | - | SLC16A6 or SLC16A7 or SLC16A3 or SLC16A1 | -
HMR_6018 | L-lactate [cytosol] + pyruvate [extracellular] -> L-lactate [extracellular] + pyruvate [cytosol] | several | - | SLC16A6 or SLC16A7 or SLC16A3 or SLC16A1 | -
(reversible) | L-lactate [extracellular] + pyruvate [cytosol] -> L-lactate [cytosol] + pyruvate [extracellular] | several | - | SLC16A6 or SLC16A7 or SLC16A3 or SLC16A1 | -
HMR_6042 | L-lactate [cytosol] + propanoate [extracellular] -> L-lactate [extracellular] + propanoate [cytosol] | several | - | SLC16A6 or SLC16A7 or SLC16A3 or SLC16A1 | -
(reversible) | L-lactate [extracellular] + propanoate [cytosol] -> L-lactate [cytosol] + propanoate [extracellular] | several | - | SLC16A6 or SLC16A7 or SLC16A3 or SLC16A1 | -
HMR_5411 | H+ [cytosol] + L-lactate [cytosol] -> H+ [mitochondria] + L-lactate [mitochondria] | several | - | SLC16A1 | -
(reversible) | H+ [mitochondria] + L-lactate [mitochondria] -> H+ [cytosol] + L-lactate [cytosol] | several | - | SLC16A1 | -
HMR_3007 | H+ [cytosol] + L-lactate [cytosol] -> H+ [peroxisome] + L-lactate [peroxisome] | several | - | SLC16A1 | -
(reversible) | H+ [peroxisome] + L-lactate [peroxisome] -> H+ [cytosol] + L-lactate [cytosol] | several | - | SLC16A1 | -
(reversible) | propanoate [extracellular] + pyruvate [cytosol] -> propanoate [cytosol] + pyruvate [extracellular] | several | - | SLC16A6 or SLC16A7 or SLC16A3 or SLC16A1 | -
HMR_6017 | propanoate [cytosol] + pyruvate [extracellular] -> propanoate [extracellular] + pyruvate [cytosol] | several | - | SLC16A6 or SLC16A7 or SLC16A3 or SLC16A1 | -
(reversible) | propanoate [extracellular] + retinoate [cytosol] -> propanoate [cytosol] + retinoate [extracellular] | several | - | SLC16A6 or SLC16A7 or SLC16A3 or SLC16A1 | -
(reversible) | pyruvate [extracellular] + retinoate [cytosol] -> pyruvate [cytosol] + retinoate [extracellular] | several | - | SLC16A6 or SLC16A7 or SLC16A3 or SLC16A1 | -
(reversible) | L-lactate [extracellular] + retinoate [cytosol] -> L-lactate [cytosol] + retinoate [extracellular] | several | - | SLC16A6 or SLC16A7 or SLC16A3 or SLC16A1 | -
(reversible) | AKG [extracellular] + retinoate [cytosol] -> AKG [cytosol] + retinoate [extracellular] | several | - | SLC16A6 or SLC16A7 or SLC16A3 or SLC16A1 | -
HMR_8671 | chloride [extracellular] + 2 iodide [cytosol] -> chloride [cytosol] + 2 iodide [extracellular] | several | - | SLC26A4 | -
HMR_9601 | beta-alanine [extracellular] + chloride [extracellular] + 2 Na+ [extracellular] -> beta-alanine [cytosol] + chloride [cytosol] + 2 Na+ [cytosol] | several | - | SLC6A6 or SLC6A9 or SLC6A14 | -
HMR 9620 | chloride [extracellular] + choline [extracellular] + Na+ [extracellular] -> chloride [cytosol] + choline [cytosol] + Na+ [cytosol] | several | - | SLC5A7 | -
HMR_4954 | choline [cytosol] -> choline [extracellular] | several | - | SLC44A1 or SLC44A2 or SLC44A3 or SLC22A1 or SLC22A5 | -
HMR_7734 | choline [extracellular] + Na+ [extracellular] -> choline [cytosol] + Na+ [cytosol] | several | - | SLC5A7 | -
(reversible) | choline [extracellular] -> choline [cytosol] | several | - | SLC44A1 or SLC44A2 or SLC44A3 or SLC22A1 or SLC22A5 | -
Chloride Transport via Hydroxide Antiport (2:1) | 2 chloride [extracellular] + H2O [cytosol] -> 2 chloride [cytosol] + H2O [extracellular] | several | 2.7.3.2 | SLC26A6 | -
Neurotransmitter:Sodium Symporter (Nss) Tcdb:2.A.22.3.3 | chloride [extracellular] + Na+ [extracellular] + taurine [extracellular] -> chloride [cytosol] + Na+ [cytosol] + taurine [cytosol] | several | 2.3.1.86 | SLC6A6 | -
(reversible) | GSH [mitochondria] + Pi [cytosol] -> GSH [cytosol] + Pi [mitochondria] | several | - | SLC25A10 | -
HMR_5442 | ATP [cytosol] + GSH [cytosol] + H2O [cytosol] -> ADP [cytosol] + GSH [extracellular] + Pi [cytosol] | several | - | ABCC5 | -
HMR_4940 | GSH [cytosol] + Pi [mitochondria] -> GSH [mitochondria] + Pi [cytosol] | several | - | SLC25A10 | -
ATP-Binding Cassette (ABC) Tcdb:3.A.1.208.15 | ATP [cytosol] + GSH [cytosol] + H2O [cytosol] -> ADP [cytosol] + GSH [extracellular] + H+ [cytosol] + Pi [cytosol] | several | 2.3.1.86 | ABCC5 | -
HMR_6247 | prostaglandin F2alpha [extracellular] -> prostaglandin F2alpha [cytosol] | several | - | SLC22A3 or SLC22A1 | -
HMR_6249 | dehydroepiandrosterone sulfate [extracellular] -> dehydroepiandrosterone sulfate [cytosol] | several | - | SLCO2B1 | -
HMR_6275 | ascorbate [extracellular] + 2 Na+ [extracellular] -> ascorbate [cytosol] + 2 Na+ [cytosol] | several | - | SLC23A2 | -
HMR_6369 | deoxyinosine [cytosol] -> deoxyinosine [extracellular] | several | - | SLC29A1 | -
HMR_6406 | ATP [cytosol] + H2O [cytosol] + lipoic acid [extracellular] + 2 Na+ [extracellular] -> ADP [cytosol] + lipoic acid [cytosol] + 2 Na+ [cytosol] + Pi [cytosol] | several | - | SLC5A6 | -
HMR_6439 | gamma-tocotrienol [extracellular] -> gamma-tocotrienol [cytosol] | several | - | - | -
HMR_7109 | benzo[a]pyrene [extracellular] -> benzo[a]pyrene [cytosol] | several | - | - | -
HMR_7111 | naphthalene [extracellular] -> naphthalene [cytosol] | several | - | - | -
HMR_7113 | aflatoxin B1 [extracellular] -> aflatoxin B1 [cytosol] | several | - | - | -
HMR_7115 | trichloroethene [extracellular] -> trichloroethene [cytosol] | several | - | - | -
HMR_7117 | bromobenzene [extracellular] -> bromobenzene [cytosol] | several | - | - | -
HMR_7119 | 7,12-dimethylbenz[a]anthracene [extracellular] -> 7,12-dimethylbenz[a]anthracene [cytosol] | several | - | - | -
HMR_7121 | 4-(n-nitrosomethylamino)-1-(3-pyridyl)-1-butanone [extracellular] -> 4-(n-nitrosomethylamino)-1-(3-pyridyl)-1-butanone [cytosol] | several | - | - | -
HMR_7123 | 1-nitronaphthalene [extracellular] -> 1-nitronaphthalene [cytosol] | several | - | - | -
HMR_7125 | 1,1-dichloroethylene [extracellular] -> 1,1-dichloroethylene [cytosol] | several | - | - | -
HMR_7127 | 1,2-dibromoethane [extracellular] -> 1,2-dibromoethane [cytosol] | several | - | - | -
HMR_7499 | chondroitin sulfate A (GalNAc4S-GlcA) proteoglycan [Golgi apparatus] -> chondroitin sulfate A (GalNAc4S-GlcA) proteoglycan [extracellular] | several | - | SLC29A2 | -
HMR_7500 | chondroitin sulfate A (GalNAc4S-GlcA) proteoglycan [extracellular] -> chondroitin sulfate A (GalNAc4S-GlcA) proteoglycan [lysosome] | several | - | - | -
HMR_7634 | 3 5-hydroxy-L-tryptophan [cytosol] + 2 ATP [cytosol] + 2 H2O [cytosol] -> 3 5-hydroxy-L-tryptophan [extracellular] + 2 ADP [cytosol] + 2 Pi [cytosol] | several | - | SLC18A2 | -
HMR_7645 | D-alanine [extracellular] + H+ [extracellular] -> D-alanine [cytosol] + H+ [cytosol] | several | - | SLC36A1 | -
HMR_7646 | D-alanine [cytosol] -> D-alanine [peroxisome] | several | - | SLC36A1 | -
HMR_7666 | biotin [extracellular] + H+ [extracellular] -> biotin [cytosol] + H+ [cytosol] | several | - | SLC16A1 | -
HMR_7667 | ATP [cytosol] + biotin [extracellular] + H2O [cytosol] + 2 Na+ [extracellular] -> ADP [cytosol] + biotin [cytosol] + 2 Na+ [cytosol] + Pi [cytosol] | several | - | SLC5A6 | -
HMR_7904 | Na+ [extracellular] + selenate [extracellular] -> Na+ [cytosol] + selenate [cytosol] | several | - | SLC13A1 | -
HMR_8364 | acetone [extracellular] + H+ [extracellular] -> acetone [cytosol] + H+ [cytosol] | several | - | SLC16A7 or SLC16A3 or SLC16A1 | -
HMR_8365 | acetone [cytosol] + H+ [inner mitochondria] -> acetone [mitochondria] + H+ [mitochondria] | several | - | SLC16A1 | -
HMR_8612 | aquacob(III)alamin [extracellular] -> aquacob(III)alamin [cytosol] | several | - | - | -
HMR_8760 | D-tagatose [extracellular] -> D-tagatose [cytosol] | several | - | - | -
HMR_8925 | Na+ [extracellular] + NH3 [cytosol] -> Na+ [cytosol] + NH3 [extracellular] | several | - | SLC9A1 or SLC9A2 | -
HMR_8930 | ATP [cytosol] + H2O [cytosol] + 2 Na+ [extracellular] + pantothenate [extracellular] -> ADP [cytosol] + 2 Na+ [cytosol] + pantothenate [cytosol] + Pi [cytosol] | several | - | SLC5A6 | -